One subsystem of iteration3_140601_iDM2014 (dmccloskey/SBaaS), a genome-scale metabolic model of Escherichia coli str. K-12 substr. MG1655: 26 reactions and 28 genes.

1. enolase, EC 4.2.1.11
   D-Glycerate 2-phosphate → H2O + Phosphoenolpyruvate  (cytoplasm)
   Genes: eno

2. pyruvate kinase, EC 2.7.1.40
   ADP + H+ + Phosphoenolpyruvate → Pyruvate + ATP  (cytoplasm)
   Genes: pykA or pykF

3. pyruvate dehydrogenase, EC 1.2.1, 1.2.1.51, 1.2.4.1
   Pyruvate + Coenzyme A + Nicotinamide adenine dinucleotide → Nicotinamide adenine dinucleotide - reduced + CO2 + Acetyl-CoA  (cytoplasm)
   Genes: aceE and aceF and lpd

4. phosphoenolpyruvate synthase, EC 2.7.9.2
   Pyruvate + H2O + ATP → Phosphate + AMP + Phosphoenolpyruvate + 2 H+  (cytoplasm)
   Genes: ppsA

5. ENO_reverse
   H2O + Phosphoenolpyruvate → D-Glycerate 2-phosphate  (cytoplasm)
   Genes: eno

6. phosphoglycerate mutase, EC 5.4.2.1, 5.4.2.11, 5.4.2.12
   D-Glycerate 2-phosphate → 3-Phospho-D-glycerate  (cytoplasm)
   Genes: gpmM or ytjC or gpmA

7. phosphoglycerate kinase, EC 2.7.2.3
   3-Phospho-D-glycerate + ATP → 3-Phospho-D-glyceroyl phosphate + ADP  (cytoplasm)
   Genes: pgk

8. GAPD_reverse
   Nicotinamide adenine dinucleotide - reduced + 3-Phospho-D-glyceroyl phosphate + H+ → Phosphate + Nicotinamide adenine dinucleotide + Glyceraldehyde 3-phosphate  (cytoplasm)
   Genes: gapA

9. glyceraldehyde-3-phosphate dehydrogenase, EC 1.2.1.12, 1.2.1.59
   Glyceraldehyde 3-phosphate + Phosphate + Nicotinamide adenine dinucleotide → Nicotinamide adenine dinucleotide - reduced + 3-Phospho-D-glyceroyl phosphate + H+  (cytoplasm)
   Genes: gapA

10. PGK_reverse
   3-Phospho-D-glyceroyl phosphate + ADP → 3-Phospho-D-glycerate + ATP  (cytoplasm)
   Genes: pgk

11. PGM_reverse
   3-Phospho-D-glycerate → D-Glycerate 2-phosphate  (cytoplasm)
   Genes: gpmM or ytjC or gpmA

12. FBA_reverse
   Dihydroxyacetone phosphate + Glyceraldehyde 3-phosphate → D-Fructose 1,6-bisphosphate  (cytoplasm)
   Genes: fbaB or ydjI or fbaA

13. fructose-bisphosphate aldolase, EC 4.1.2.13
   D-Fructose 1,6-bisphosphate → Dihydroxyacetone phosphate + Glyceraldehyde 3-phosphate  (cytoplasm)
   Genes: fbaB or ydjI or fbaA

14. triose-phosphate isomerase, EC 5.3.1.1
   Dihydroxyacetone phosphate → Glyceraldehyde 3-phosphate  (cytoplasm)
   Genes: tpiA

15. TPI_reverse
   Glyceraldehyde 3-phosphate → Dihydroxyacetone phosphate  (cytoplasm)
   Genes: tpiA

16. fructose-bisphosphatase, EC 3.1.3.11
   H2O + D-Fructose 1,6-bisphosphate → Phosphate + D-Fructose 6-phosphate  (cytoplasm)
   Genes: glpX or fbp or yggF

17. phosphofructokinase, EC 2.7.1.11
   D-Fructose 6-phosphate + ATP → D-Fructose 1,6-bisphosphate + ADP + H+  (cytoplasm)
   Genes: pfkA or pfkB

18. PGI_reverse
   D-Fructose 6-phosphate → D-Glucose 6-phosphate  (cytoplasm)
   Genes: pgi

19. glucose-6-phosphate phosphatase, EC 3.1.3.58, 3.1.3.9
   D-Glucose 6-phosphate + H2O → Phosphate + D-Glucose  (cytoplasm)
   Genes: ybiV

20. hexokinase (D-glucose:ATP), EC 2.7.1.1, 2.7.1.2
   D-Glucose + ATP → ADP + D-Glucose 6-phosphate + H+  (cytoplasm)
   Genes: glk

21. glucose-6-phosphate isomerase, EC 5.3.1.9
   D-Glucose 6-phosphate → D-Fructose 6-phosphate  (cytoplasm)
   Genes: pgi

22. 1,4-alpha-glucan branching enzyme (glycogen -> bglycogen), EC 2.4.1.18
   Glycogen → branching glycogen  (cytoplasm)
   Genes: glgB

23. glycogen phosphorylase, EC 2.4.1.1
   Phosphate + branching glycogen → D-Glucose 1-phosphate  (cytoplasm)
   Genes: malP or glgP

24. g1p_to_glycogen
   D-Glucose 1-phosphate + ATP → Diphosphate + ADP + Glycogen  (cytoplasm)

25. glycogen phosphorylase
   Glycogen + Phosphate → D-Glucose 1-phosphate  (cytoplasm)
   Genes: glgP or malP

26. glycogen debranching enzyme (bglycogen -> glycogen), EC 2.4.1.18
   branching glycogen → Glycogen  (cytoplasm)
   Genes: glgX

Genes: eno, fbaB, ydjI, fbaA, glpX, fbp, yggF, ybiV, gapA, glgB, glgP, malP, glgX, glk, aceE, aceF, lpd, pfkA, pfkB, pgi, pgk, gpmM, ytjC, gpmA, ppsA, pykA, pykF, tpiA

Subsystem: Glycolysis/Gluconeogenesis